Terpenoid backbone biosynthesis in halophilic archaeon DL31
Subsystem of Path2Models BMID000000141091, a genome-scale metabolic model of halophilic archaeon DL31. It holds 13 reactions and 21 genes.
The model assigns no subsystems; reactions are grouped by the KEGG pathway of their KEGG reaction, so a group may be only a fragment of its pathway. Arrows are two-way because the pipeline did not curate directions.

1. acetyl-CoA:acetoacetyl-CoA C-acetyltransferase (thioester-hydrolysing, carboxymethyl-forming) (MNXR2982_i), EC 2.3.3.10, 4.1.3.5
   H(+) + CoA + (3S)-3-hydroxy-3-methylglutaryl-CoA(5-) ⇌ acetoacetyl-CoA(4-) + H2O + acetyl-CoA(4-)  (intracellular)
   Genes: Halar_3555 or Halar_3708

2. Acetyl-CoA:acetyl-CoA C-acetyltransferase (MNXR341_i), EC 2.3.1.16, 2.3.1.9
   CoA + acetoacetyl-CoA(4-) ⇌ 2 acetyl-CoA(4-)  (intracellular)
   Genes: Halar_1165 or Halar_3556 or Halar_3616

3. ATP:(R)-mevalonate 5-phosphotransferase (MNXR3507_i), EC 2.7.1.36
   H(+) + (R)-5-phosphonatomevalonate(3-) + ADP ⇌ ATP + (R)-mevalonate  (intracellular)
   Genes: Halar_1547 or MetaCyc_GJDQ_837_MONOMER

4. (R)-Mevalonate:NADP+ oxidoreductase (CoA acylating) (MNXR2981_i), EC 1.1.1.34
   2 H(+) + (3S)-3-hydroxy-3-methylglutaryl-CoA(5-) + 2 NADPH ⇌ CoA + (R)-mevalonate + 2 NADP(+)  (intracellular)
   Genes: Halar_2836 or MetaCyc_GJDQ_2153_MONOMER

5. (R)-Mevalonate:NAD+ oxidoreductase (CoA-acetylating) (MNXR14942_i), EC 1.1.1.88
   2 H(+) + 2 NADH(2-) + (3S)-3-hydroxy-3-methylglutaryl-CoA(5-) ⇌ CoA + (R)-mevalonate + 2 NAD(+)  (intracellular)
   Genes: Halar_2836

6. geranylgeranyl reductase (MNXR56321_i), EC 1.3.1.83
   H(+) + Geranylgeranyl diphosphate + 3 NADPH ⇌ 3 NADP(+) + Phytyl diphosphate  (intracellular)
   Genes: MetaCyc_GJDQ_140_MONOMER or MetaCyc_GJDQ_184_MONOMER or MetaCyc_GJDQ_1644_MONOMER

7. Isopentenyl-diphosphate delta3-delta2-isomerase (MNXR55657_i), EC 5.3.3.2
   Dimethylallyl diphosphate ⇌ Isopentenyl diphosphate  (intracellular)
   Genes: Halar_2796 or MetaCyc_GJDQ_2111_MONOMER

8. ATP:(R)-5-diphosphomevalonate carboxy-lyase (adding ATP; isopentenyl-diphosphate-forming) (MNXR55296_i), EC 4.1.1.33
   H(+) + CO(2) + ADP + Isopentenyl diphosphate + phosphate ⇌ ATP + (R)-Mevalonate-5-diphosphate  (intracellular)
   Genes: Halar_1389

9. GPPSYN-RXN (MNXR55238_i), EC 2.5.1.1, 2.5.1.10, 2.5.1.29
   Dimethylallyl diphosphate + Isopentenyl diphosphate ⇌ Geranyl diphosphate + diphosphate(3-)  (intracellular)
   Genes: Halar_1852 or Halar_3018

10. Geranyl-diphosphate:isopentenyl-diphosphate geranyltrans-transferase (MNXR55607_i), EC 2.5.1.1, 2.5.1.10, 2.5.1.29
   Geranyl diphosphate + Isopentenyl diphosphate ⇌ diphosphate(3-) + Farnesyl diphosphate  (intracellular)
   Genes: Halar_1852 or Halar_3018

11. (2E,6E)-farnesyl-diphosphate:isopentenyl-diphosphate cistransferase (adding 8 isopentenyl units) (MNXR55990_i), EC 2.5.1.31
   Farnesyl diphosphate + 8 Isopentenyl diphosphate ⇌ 8 diphosphate(3-) + Undecaprenyl diphosphate  (intracellular)
   Genes: Halar_2578 or MetaCyc_GJDQ_1888_MONOMER or MetaCyc_GJDQ_1889_MONOMER

12. trans,trans-Farnesyl-diphosphate:isopentenyl-diphosphate farnesyltranstransferase (MNXR55435_i), EC 2.5.1.29
   Farnesyl diphosphate + Isopentenyl diphosphate ⇌ diphosphate(3-) + Geranylgeranyl diphosphate  (intracellular)
   Genes: Halar_1852 or Halar_3018

13. geranylgeranyl-diphosphate:isopentenyl-diphosphate cistransferase (adding 7 isopentenyl units) (MNXR57412_i), EC 2.5.1.89
   H(+) + Geranylgeranyl diphosphate + 7 Isopentenyl diphosphate ⇌ 7 diphosphate(3-) + tritrans,heptacis-undecaprenyl diphosphate  (intracellular)
   Genes: Halar_2577

Genes: Halar_1165, Halar_3556, Halar_3616, Halar_3555, Halar_3708, Halar_1547, MetaCyc_GJDQ_837_MONOMER, Halar_2836, MetaCyc_GJDQ_2153_MONOMER, Halar_2796, MetaCyc_GJDQ_2111_MONOMER, Halar_1389, Halar_1852, Halar_3018, Halar_2578, MetaCyc_GJDQ_1888_MONOMER, MetaCyc_GJDQ_1889_MONOMER, Halar_2577, MetaCyc_GJDQ_140_MONOMER, MetaCyc_GJDQ_184_MONOMER, MetaCyc_GJDQ_1644_MONOMER